Reactions with no subsystem in Komagataella phaffii GS115 (part 95 of 129)
Subsystem of modelPP_EST (edkerk/pcSecYeastSpecies), a genome-scale metabolic model of Komagataella phaffii GS115. It holds 18090 reactions and 849 genes.

reaction | equation | compartment | EC | gene rule | PMID
r_PAS_chr2-1_0660_peptide_translation | 2306 H2O + 1153 ATP + 1153 GTP + 18 L-Tyrosyl-tRNA(Tyr) + 56 L-Alanyl-tRNA(Ala) + 25 L-Arginyl-tRNA(Arg) + 26 L-Asparaginyl-tRNA(Asn) + 3 L-Cysteinyl-tRNA(Cys) + 17 L-Glutaminyl-tRNA(Gln) + 35 Glycyl-tRNA(Gly) + 13 L-Histidyl-tRNA(His) + 35 L-Isoleucyl-tRNA(Ile) + 54 L-Leucyl-tRNA(Leu) + 45 L-Lysine-tRNA (Lys) + 6 L-Methionyl-tRNA (Met) + 23 L-Phenylalanyl-tRNA(Phe) + 26 L-Prolyl-tRNA(Pro) + 48 L-Seryl-tRNA(Ser) + 28 L-Threonyl-tRNA(Thr) + 5 L-Tryptophanyl-tRNA(Trp) + 41 L-Valyl-tRNA(Val) + 34 L-Aspartyl-tRNA(Asp) + 38 L-Glutamyl-tRNA(Glu) → 2306 H+ + 2306 Phosphate + 1153 ADP + 1153 GDP + 18 tRNA(Tyr) + 56 tRNA(Ala) + 25 tRNA(Arg) + 26 tRNA(Asn) + 3 tRNA(Cys) + 17 tRNA(Gln) + 35 tRNA(Gly) + 13 tRNA(His) + 35 tRNA(Ile) + 54 tRNA(Leu) + 45 tRNA(Lys) + 6 tRNA(Met) + 23 tRNA(Phe) + 26 tRNA(Pro) + 48 tRNA(Ser) + 28 tRNA(Thr) + 5 tRNA(Trp) + 41 tRNA(Val) + 34 tRNA(Asp) + 38 tRNA (Glu) + PAS_chr2-1_0660_peptide | cytoplasm | - | - | -
r_PAS_chr2-1_0661_peptide_translation | 7518 H2O + 3759 ATP + 3759 GTP + 100 L-Tyrosyl-tRNA(Tyr) + 142 L-Alanyl-tRNA(Ala) + 114 L-Arginyl-tRNA(Arg) + 86 L-Asparaginyl-tRNA(Asn) + 29 L-Cysteinyl-tRNA(Cys) + 78 L-Glutaminyl-tRNA(Gln) + 119 Glycyl-tRNA(Gly) + 41 L-Histidyl-tRNA(His) + 121 L-Isoleucyl-tRNA(Ile) + 179 L-Leucyl-tRNA(Leu) + 72 L-Lysine-tRNA (Lys) + 52 L-Methionyl-tRNA (Met) + 116 L-Phenylalanyl-tRNA(Phe) + 84 L-Prolyl-tRNA(Pro) + 120 L-Seryl-tRNA(Ser) + 94 L-Threonyl-tRNA(Thr) + 40 L-Tryptophanyl-tRNA(Trp) + 107 L-Valyl-tRNA(Val) + 87 L-Aspartyl-tRNA(Asp) + 98 L-Glutamyl-tRNA(Glu) → 7518 H+ + 7518 Phosphate + 3759 ADP + 3759 GDP + 100 tRNA(Tyr) + 142 tRNA(Ala) + 114 tRNA(Arg) + 86 tRNA(Asn) + 29 tRNA(Cys) + 78 tRNA(Gln) + 119 tRNA(Gly) + 41 tRNA(His) + 121 tRNA(Ile) + 179 tRNA(Leu) + 72 tRNA(Lys) + 52 tRNA(Met) + 116 tRNA(Phe) + 84 tRNA(Pro) + 120 tRNA(Ser) + 94 tRNA(Thr) + 40 tRNA(Trp) + 107 tRNA(Val) + 87 tRNA(Asp) + 98 tRNA (Glu) + PAS_chr2-1_0661_peptide | cytoplasm | - | - | -
r_PAS_chr2-1_0667_peptide_translation | 2718 H2O + 1359 ATP + 1359 GTP + 31 L-Tyrosyl-tRNA(Tyr) + 34 L-Alanyl-tRNA(Ala) + 39 L-Arginyl-tRNA(Arg) + 32 L-Asparaginyl-tRNA(Asn) + 11 L-Cysteinyl-tRNA(Cys) + 22 L-Glutaminyl-tRNA(Gln) + 42 Glycyl-tRNA(Gly) + 17 L-Histidyl-tRNA(His) + 37 L-Isoleucyl-tRNA(Ile) + 73 L-Leucyl-tRNA(Leu) + 33 L-Lysine-tRNA (Lys) + 10 L-Methionyl-tRNA (Met) + 31 L-Phenylalanyl-tRNA(Phe) + 26 L-Prolyl-tRNA(Pro) + 54 L-Seryl-tRNA(Ser) + 39 L-Threonyl-tRNA(Thr) + 13 L-Tryptophanyl-tRNA(Trp) + 39 L-Valyl-tRNA(Val) + 50 L-Aspartyl-tRNA(Asp) + 46 L-Glutamyl-tRNA(Glu) → 2718 H+ + 2718 Phosphate + 1359 ADP + 1359 GDP + 31 tRNA(Tyr) + 34 tRNA(Ala) + 39 tRNA(Arg) + 32 tRNA(Asn) + 11 tRNA(Cys) + 22 tRNA(Gln) + 42 tRNA(Gly) + 17 tRNA(His) + 37 tRNA(Ile) + 73 tRNA(Leu) + 33 tRNA(Lys) + 10 tRNA(Met) + 31 tRNA(Phe) + 26 tRNA(Pro) + 54 tRNA(Ser) + 39 tRNA(Thr) + 13 tRNA(Trp) + 39 tRNA(Val) + 50 tRNA(Asp) + 46 tRNA (Glu) + PAS_chr2-1_0667_peptide | cytoplasm | - | - | -
r_PAS_chr2-1_0668_peptide_translation | 3226 H2O + 1613 ATP + 1613 GTP + 31 L-Tyrosyl-tRNA(Tyr) + 31 L-Alanyl-tRNA(Ala) + 46 L-Arginyl-tRNA(Arg) + 50 L-Asparaginyl-tRNA(Asn) + 16 L-Glutaminyl-tRNA(Gln) + 22 Glycyl-tRNA(Gly) + 19 L-Histidyl-tRNA(His) + 44 L-Isoleucyl-tRNA(Ile) + 91 L-Leucyl-tRNA(Leu) + 65 L-Lysine-tRNA (Lys) + 11 L-Methionyl-tRNA (Met) + 46 L-Phenylalanyl-tRNA(Phe) + 36 L-Prolyl-tRNA(Pro) + 66 L-Seryl-tRNA(Ser) + 42 L-Threonyl-tRNA(Thr) + 12 L-Tryptophanyl-tRNA(Trp) + 49 L-Valyl-tRNA(Val) + 69 L-Aspartyl-tRNA(Asp) + 60 L-Glutamyl-tRNA(Glu) → 3226 H+ + 3226 Phosphate + 1613 ADP + 1613 GDP + 31 tRNA(Tyr) + 31 tRNA(Ala) + 46 tRNA(Arg) + 50 tRNA(Asn) + 16 tRNA(Gln) + 22 tRNA(Gly) + 19 tRNA(His) + 44 tRNA(Ile) + 91 tRNA(Leu) + 65 tRNA(Lys) + 11 tRNA(Met) + 46 tRNA(Phe) + 36 tRNA(Pro) + 66 tRNA(Ser) + 42 tRNA(Thr) + 12 tRNA(Trp) + 49 tRNA(Val) + 69 tRNA(Asp) + 60 tRNA (Glu) + PAS_chr2-1_0668_peptide | cytoplasm | - | - | -
r_PAS_chr2-1_0673_peptide_translation | 1850 H2O + 925 ATP + 925 GTP + 21 L-Tyrosyl-tRNA(Tyr) + 17 L-Alanyl-tRNA(Ala) + 30 L-Arginyl-tRNA(Arg) + 23 L-Asparaginyl-tRNA(Asn) + 5 L-Cysteinyl-tRNA(Cys) + 19 L-Glutaminyl-tRNA(Gln) + 25 Glycyl-tRNA(Gly) + 16 L-Histidyl-tRNA(His) + 33 L-Isoleucyl-tRNA(Ile) + 40 L-Leucyl-tRNA(Leu) + 29 L-Lysine-tRNA (Lys) + 13 L-Methionyl-tRNA (Met) + 22 L-Phenylalanyl-tRNA(Phe) + 21 L-Prolyl-tRNA(Pro) + 39 L-Seryl-tRNA(Ser) + 21 L-Threonyl-tRNA(Thr) + 7 L-Tryptophanyl-tRNA(Trp) + 23 L-Valyl-tRNA(Val) + 29 L-Aspartyl-tRNA(Asp) + 29 L-Glutamyl-tRNA(Glu) → 1850 H+ + 1850 Phosphate + 925 ADP + 925 GDP + 21 tRNA(Tyr) + 17 tRNA(Ala) + 30 tRNA(Arg) + 23 tRNA(Asn) + 5 tRNA(Cys) + 19 tRNA(Gln) + 25 tRNA(Gly) + 16 tRNA(His) + 33 tRNA(Ile) + 40 tRNA(Leu) + 29 tRNA(Lys) + 13 tRNA(Met) + 22 tRNA(Phe) + 21 tRNA(Pro) + 39 tRNA(Ser) + 21 tRNA(Thr) + 7 tRNA(Trp) + 23 tRNA(Val) + 29 tRNA(Asp) + 29 tRNA (Glu) + PAS_chr2-1_0673_peptide | cytoplasm | - | - | -
r_PAS_chr2-1_0679_peptide_translation | 2826 H2O + 1413 ATP + 1413 GTP + 21 L-Tyrosyl-tRNA(Tyr) + 72 L-Alanyl-tRNA(Ala) + 29 L-Arginyl-tRNA(Arg) + 24 L-Asparaginyl-tRNA(Asn) + 8 L-Cysteinyl-tRNA(Cys) + 29 L-Glutaminyl-tRNA(Gln) + 66 Glycyl-tRNA(Gly) + 15 L-Histidyl-tRNA(His) + 48 L-Isoleucyl-tRNA(Ile) + 53 L-Leucyl-tRNA(Leu) + 39 L-Lysine-tRNA (Lys) + 12 L-Methionyl-tRNA (Met) + 28 L-Phenylalanyl-tRNA(Phe) + 32 L-Prolyl-tRNA(Pro) + 46 L-Seryl-tRNA(Ser) + 46 L-Threonyl-tRNA(Thr) + 5 L-Tryptophanyl-tRNA(Trp) + 51 L-Valyl-tRNA(Val) + 40 L-Aspartyl-tRNA(Asp) + 42 L-Glutamyl-tRNA(Glu) → 2826 H+ + 2826 Phosphate + 1413 ADP + 1413 GDP + 21 tRNA(Tyr) + 72 tRNA(Ala) + 29 tRNA(Arg) + 24 tRNA(Asn) + 8 tRNA(Cys) + 29 tRNA(Gln) + 66 tRNA(Gly) + 15 tRNA(His) + 48 tRNA(Ile) + 53 tRNA(Leu) + 39 tRNA(Lys) + 12 tRNA(Met) + 28 tRNA(Phe) + 32 tRNA(Pro) + 46 tRNA(Ser) + 46 tRNA(Thr) + 5 tRNA(Trp) + 51 tRNA(Val) + 40 tRNA(Asp) + 42 tRNA (Glu) + PAS_chr2-1_0679_peptide | cytoplasm | - | - | -
r_PAS_chr2-1_0681_peptide_translation | 826 H2O + 413 ATP + 413 GTP + 7 L-Tyrosyl-tRNA(Tyr) + 15 L-Alanyl-tRNA(Ala) + 9 L-Arginyl-tRNA(Arg) + 7 L-Asparaginyl-tRNA(Asn) + L-Cysteinyl-tRNA(Cys) + 9 L-Glutaminyl-tRNA(Gln) + 16 Glycyl-tRNA(Gly) + 6 L-Histidyl-tRNA(His) + 21 L-Isoleucyl-tRNA(Ile) + 15 L-Leucyl-tRNA(Leu) + 17 L-Lysine-tRNA (Lys) + 5 L-Methionyl-tRNA (Met) + 9 L-Phenylalanyl-tRNA(Phe) + 7 L-Prolyl-tRNA(Pro) + 8 L-Seryl-tRNA(Ser) + 6 L-Threonyl-tRNA(Thr) + 3 L-Tryptophanyl-tRNA(Trp) + 12 L-Valyl-tRNA(Val) + 16 L-Aspartyl-tRNA(Asp) + 17 L-Glutamyl-tRNA(Glu) → 826 H+ + 826 Phosphate + 413 ADP + 413 GDP + 7 tRNA(Tyr) + 15 tRNA(Ala) + 9 tRNA(Arg) + 7 tRNA(Asn) + tRNA(Cys) + 9 tRNA(Gln) + 16 tRNA(Gly) + 6 tRNA(His) + 21 tRNA(Ile) + 15 tRNA(Leu) + 17 tRNA(Lys) + 5 tRNA(Met) + 9 tRNA(Phe) + 7 tRNA(Pro) + 8 tRNA(Ser) + 6 tRNA(Thr) + 3 tRNA(Trp) + 12 tRNA(Val) + 16 tRNA(Asp) + 17 tRNA (Glu) + PAS_chr2-1_0681_peptide | cytoplasm | - | - | -
r_PAS_chr2-1_0684_peptide_translation | 1566 H2O + 783 ATP + 783 GTP + 12 L-Tyrosyl-tRNA(Tyr) + 17 L-Alanyl-tRNA(Ala) + 17 L-Arginyl-tRNA(Arg) + 27 L-Asparaginyl-tRNA(Asn) + 11 L-Cysteinyl-tRNA(Cys) + 15 L-Glutaminyl-tRNA(Gln) + 23 Glycyl-tRNA(Gly) + 2 L-Histidyl-tRNA(His) + 35 L-Isoleucyl-tRNA(Ile) + 50 L-Leucyl-tRNA(Leu) + 22 L-Lysine-tRNA (Lys) + 6 L-Methionyl-tRNA (Met) + 11 L-Phenylalanyl-tRNA(Phe) + 21 L-Prolyl-tRNA(Pro) + 28 L-Seryl-tRNA(Ser) + 24 L-Threonyl-tRNA(Thr) + L-Tryptophanyl-tRNA(Trp) + 22 L-Valyl-tRNA(Val) + 20 L-Aspartyl-tRNA(Asp) + 27 L-Glutamyl-tRNA(Glu) → 1566 H+ + 1566 Phosphate + 783 ADP + 783 GDP + 12 tRNA(Tyr) + 17 tRNA(Ala) + 17 tRNA(Arg) + 27 tRNA(Asn) + 11 tRNA(Cys) + 15 tRNA(Gln) + 23 tRNA(Gly) + 2 tRNA(His) + 35 tRNA(Ile) + 50 tRNA(Leu) + 22 tRNA(Lys) + 6 tRNA(Met) + 11 tRNA(Phe) + 21 tRNA(Pro) + 28 tRNA(Ser) + 24 tRNA(Thr) + tRNA(Trp) + 22 tRNA(Val) + 20 tRNA(Asp) + 27 tRNA (Glu) + PAS_chr2-1_0684_peptide | cytoplasm | - | - | -
r_PAS_chr2-1_0687_peptide_translation | 638 H2O + 319 ATP + 319 GTP + 4 L-Tyrosyl-tRNA(Tyr) + 18 L-Alanyl-tRNA(Ala) + 2 L-Arginyl-tRNA(Arg) + 4 L-Asparaginyl-tRNA(Asn) + 4 L-Cysteinyl-tRNA(Cys) + 2 L-Glutaminyl-tRNA(Gln) + 24 Glycyl-tRNA(Gly) + 2 L-Histidyl-tRNA(His) + 16 L-Isoleucyl-tRNA(Ile) + 19 L-Leucyl-tRNA(Leu) + 4 L-Lysine-tRNA (Lys) + 8 L-Methionyl-tRNA (Met) + 11 L-Phenylalanyl-tRNA(Phe) + 6 L-Prolyl-tRNA(Pro) + 10 L-Seryl-tRNA(Ser) + 5 L-Threonyl-tRNA(Thr) + 13 L-Valyl-tRNA(Val) + 3 L-Aspartyl-tRNA(Asp) + 4 L-Glutamyl-tRNA(Glu) → 638 H+ + 638 Phosphate + 319 ADP + 319 GDP + 4 tRNA(Tyr) + 18 tRNA(Ala) + 2 tRNA(Arg) + 4 tRNA(Asn) + 4 tRNA(Cys) + 2 tRNA(Gln) + 24 tRNA(Gly) + 2 tRNA(His) + 16 tRNA(Ile) + 19 tRNA(Leu) + 4 tRNA(Lys) + 8 tRNA(Met) + 11 tRNA(Phe) + 6 tRNA(Pro) + 10 tRNA(Ser) + 5 tRNA(Thr) + 13 tRNA(Val) + 3 tRNA(Asp) + 4 tRNA (Glu) + PAS_chr2-1_0687_peptide | cytoplasm | - | - | -
r_PAS_chr2-1_0692_peptide_translation | 1298 H2O + 649 ATP + 649 GTP + 14 L-Tyrosyl-tRNA(Tyr) + 20 L-Alanyl-tRNA(Ala) + 7 L-Arginyl-tRNA(Arg) + 9 L-Asparaginyl-tRNA(Asn) + 6 L-Cysteinyl-tRNA(Cys) + 16 L-Glutaminyl-tRNA(Gln) + 20 Glycyl-tRNA(Gly) + 2 L-Histidyl-tRNA(His) + 29 L-Isoleucyl-tRNA(Ile) + 49 L-Leucyl-tRNA(Leu) + 19 L-Lysine-tRNA (Lys) + 10 L-Methionyl-tRNA (Met) + 20 L-Phenylalanyl-tRNA(Phe) + 12 L-Prolyl-tRNA(Pro) + 38 L-Seryl-tRNA(Ser) + 14 L-Threonyl-tRNA(Thr) + 3 L-Tryptophanyl-tRNA(Trp) + 24 L-Valyl-tRNA(Val) + 7 L-Aspartyl-tRNA(Asp) + 5 L-Glutamyl-tRNA(Glu) → 1298 H+ + 1298 Phosphate + 649 ADP + 649 GDP + 14 tRNA(Tyr) + 20 tRNA(Ala) + 7 tRNA(Arg) + 9 tRNA(Asn) + 6 tRNA(Cys) + 16 tRNA(Gln) + 20 tRNA(Gly) + 2 tRNA(His) + 29 tRNA(Ile) + 49 tRNA(Leu) + 19 tRNA(Lys) + 10 tRNA(Met) + 20 tRNA(Phe) + 12 tRNA(Pro) + 38 tRNA(Ser) + 14 tRNA(Thr) + 3 tRNA(Trp) + 24 tRNA(Val) + 7 tRNA(Asp) + 5 tRNA (Glu) + PAS_chr2-1_0692_peptide | cytoplasm | - | - | -
r_PAS_chr2-1_0694_peptide_translation | 2938 H2O + 1469 ATP + 1469 GTP + 16 L-Tyrosyl-tRNA(Tyr) + 27 L-Alanyl-tRNA(Ala) + 33 L-Arginyl-tRNA(Arg) + 39 L-Asparaginyl-tRNA(Asn) + 6 L-Cysteinyl-tRNA(Cys) + 23 L-Glutaminyl-tRNA(Gln) + 24 Glycyl-tRNA(Gly) + 17 L-Histidyl-tRNA(His) + 61 L-Isoleucyl-tRNA(Ile) + 99 L-Leucyl-tRNA(Leu) + 44 L-Lysine-tRNA (Lys) + 14 L-Methionyl-tRNA (Met) + 25 L-Phenylalanyl-tRNA(Phe) + 31 L-Prolyl-tRNA(Pro) + 74 L-Seryl-tRNA(Ser) + 43 L-Threonyl-tRNA(Thr) + 3 L-Tryptophanyl-tRNA(Trp) + 51 L-Valyl-tRNA(Val) + 49 L-Aspartyl-tRNA(Asp) + 55 L-Glutamyl-tRNA(Glu) → 2938 H+ + 2938 Phosphate + 1469 ADP + 1469 GDP + 16 tRNA(Tyr) + 27 tRNA(Ala) + 33 tRNA(Arg) + 39 tRNA(Asn) + 6 tRNA(Cys) + 23 tRNA(Gln) + 24 tRNA(Gly) + 17 tRNA(His) + 61 tRNA(Ile) + 99 tRNA(Leu) + 44 tRNA(Lys) + 14 tRNA(Met) + 25 tRNA(Phe) + 31 tRNA(Pro) + 74 tRNA(Ser) + 43 tRNA(Thr) + 3 tRNA(Trp) + 51 tRNA(Val) + 49 tRNA(Asp) + 55 tRNA (Glu) + PAS_chr2-1_0694_peptide | cytoplasm | - | - | -
r_PAS_chr2-1_0695_peptide_translation | 918 H2O + 459 ATP + 459 GTP + 14 L-Tyrosyl-tRNA(Tyr) + 19 L-Alanyl-tRNA(Ala) + 6 L-Arginyl-tRNA(Arg) + 12 L-Asparaginyl-tRNA(Asn) + 4 L-Cysteinyl-tRNA(Cys) + 5 L-Glutaminyl-tRNA(Gln) + 10 Glycyl-tRNA(Gly) + 4 L-Histidyl-tRNA(His) + 14 L-Isoleucyl-tRNA(Ile) + 29 L-Leucyl-tRNA(Leu) + 13 L-Lysine-tRNA (Lys) + 8 L-Methionyl-tRNA (Met) + 16 L-Phenylalanyl-tRNA(Phe) + 6 L-Prolyl-tRNA(Pro) + 13 L-Seryl-tRNA(Ser) + 18 L-Threonyl-tRNA(Thr) + 2 L-Tryptophanyl-tRNA(Trp) + 19 L-Valyl-tRNA(Val) + 11 L-Aspartyl-tRNA(Asp) + 6 L-Glutamyl-tRNA(Glu) → 918 H+ + 918 Phosphate + 459 ADP + 459 GDP + 14 tRNA(Tyr) + 19 tRNA(Ala) + 6 tRNA(Arg) + 12 tRNA(Asn) + 4 tRNA(Cys) + 5 tRNA(Gln) + 10 tRNA(Gly) + 4 tRNA(His) + 14 tRNA(Ile) + 29 tRNA(Leu) + 13 tRNA(Lys) + 8 tRNA(Met) + 16 tRNA(Phe) + 6 tRNA(Pro) + 13 tRNA(Ser) + 18 tRNA(Thr) + 2 tRNA(Trp) + 19 tRNA(Val) + 11 tRNA(Asp) + 6 tRNA (Glu) + PAS_chr2-1_0695_peptide | cytoplasm | - | - | -
r_PAS_chr2-1_0697_peptide_translation | 5986 H2O + 2993 ATP + 2993 GTP + 61 L-Tyrosyl-tRNA(Tyr) + 62 L-Alanyl-tRNA(Ala) + 63 L-Arginyl-tRNA(Arg) + 88 L-Asparaginyl-tRNA(Asn) + 26 L-Cysteinyl-tRNA(Cys) + 76 L-Glutaminyl-tRNA(Gln) + 57 Glycyl-tRNA(Gly) + 31 L-Histidyl-tRNA(His) + 99 L-Isoleucyl-tRNA(Ile) + 155 L-Leucyl-tRNA(Leu) + 103 L-Lysine-tRNA (Lys) + 24 L-Methionyl-tRNA (Met) + 74 L-Phenylalanyl-tRNA(Phe) + 77 L-Prolyl-tRNA(Pro) + 132 L-Seryl-tRNA(Ser) + 76 L-Threonyl-tRNA(Thr) + 19 L-Tryptophanyl-tRNA(Trp) + 89 L-Valyl-tRNA(Val) + 76 L-Aspartyl-tRNA(Asp) + 108 L-Glutamyl-tRNA(Glu) → 5986 H+ + 5986 Phosphate + 2993 ADP + 2993 GDP + 61 tRNA(Tyr) + 62 tRNA(Ala) + 63 tRNA(Arg) + 88 tRNA(Asn) + 26 tRNA(Cys) + 76 tRNA(Gln) + 57 tRNA(Gly) + 31 tRNA(His) + 99 tRNA(Ile) + 155 tRNA(Leu) + 103 tRNA(Lys) + 24 tRNA(Met) + 74 tRNA(Phe) + 77 tRNA(Pro) + 132 tRNA(Ser) + 76 tRNA(Thr) + 19 tRNA(Trp) + 89 tRNA(Val) + 76 tRNA(Asp) + 108 tRNA (Glu) + PAS_chr2-1_0697_peptide | cytoplasm | - | - | -
r_PAS_chr2-1_0698_peptide_translation | 1250 H2O + 625 ATP + 625 GTP + 10 L-Tyrosyl-tRNA(Tyr) + 18 L-Alanyl-tRNA(Ala) + 11 L-Arginyl-tRNA(Arg) + 9 L-Asparaginyl-tRNA(Asn) + 2 L-Cysteinyl-tRNA(Cys) + 12 L-Glutaminyl-tRNA(Gln) + 21 Glycyl-tRNA(Gly) + 5 L-Histidyl-tRNA(His) + 21 L-Isoleucyl-tRNA(Ile) + 27 L-Leucyl-tRNA(Leu) + 21 L-Lysine-tRNA (Lys) + 6 L-Methionyl-tRNA (Met) + 19 L-Phenylalanyl-tRNA(Phe) + 19 L-Prolyl-tRNA(Pro) + 38 L-Seryl-tRNA(Ser) + 17 L-Threonyl-tRNA(Thr) + 4 L-Tryptophanyl-tRNA(Trp) + 18 L-Valyl-tRNA(Val) + 21 L-Aspartyl-tRNA(Asp) + 13 L-Glutamyl-tRNA(Glu) → 1250 H+ + 1250 Phosphate + 625 ADP + 625 GDP + 10 tRNA(Tyr) + 18 tRNA(Ala) + 11 tRNA(Arg) + 9 tRNA(Asn) + 2 tRNA(Cys) + 12 tRNA(Gln) + 21 tRNA(Gly) + 5 tRNA(His) + 21 tRNA(Ile) + 27 tRNA(Leu) + 21 tRNA(Lys) + 6 tRNA(Met) + 19 tRNA(Phe) + 19 tRNA(Pro) + 38 tRNA(Ser) + 17 tRNA(Thr) + 4 tRNA(Trp) + 18 tRNA(Val) + 21 tRNA(Asp) + 13 tRNA (Glu) + PAS_chr2-1_0698_peptide | cytoplasm | - | - | -
r_PAS_chr2-1_0710_peptide_translation | 3058 H2O + 1529 ATP + 1529 GTP + 15 L-Tyrosyl-tRNA(Tyr) + 57 L-Alanyl-tRNA(Ala) + 39 L-Arginyl-tRNA(Arg) + 33 L-Asparaginyl-tRNA(Asn) + 5 L-Cysteinyl-tRNA(Cys) + 22 L-Glutaminyl-tRNA(Gln) + 51 Glycyl-tRNA(Gly) + 11 L-Histidyl-tRNA(His) + 54 L-Isoleucyl-tRNA(Ile) + 88 L-Leucyl-tRNA(Leu) + 46 L-Lysine-tRNA (Lys) + 16 L-Methionyl-tRNA (Met) + 26 L-Phenylalanyl-tRNA(Phe) + 42 L-Prolyl-tRNA(Pro) + 62 L-Seryl-tRNA(Ser) + 43 L-Threonyl-tRNA(Thr) + L-Tryptophanyl-tRNA(Trp) + 47 L-Valyl-tRNA(Val) + 49 L-Aspartyl-tRNA(Asp) + 57 L-Glutamyl-tRNA(Glu) → 3058 H+ + 3058 Phosphate + 1529 ADP + 1529 GDP + 15 tRNA(Tyr) + 57 tRNA(Ala) + 39 tRNA(Arg) + 33 tRNA(Asn) + 5 tRNA(Cys) + 22 tRNA(Gln) + 51 tRNA(Gly) + 11 tRNA(His) + 54 tRNA(Ile) + 88 tRNA(Leu) + 46 tRNA(Lys) + 16 tRNA(Met) + 26 tRNA(Phe) + 42 tRNA(Pro) + 62 tRNA(Ser) + 43 tRNA(Thr) + tRNA(Trp) + 47 tRNA(Val) + 49 tRNA(Asp) + 57 tRNA (Glu) + PAS_chr2-1_0710_peptide | cytoplasm | - | - | -
r_PAS_chr2-1_0716_peptide_translation | 2246 H2O + 1123 ATP + 1123 GTP + 18 L-Tyrosyl-tRNA(Tyr) + 50 L-Alanyl-tRNA(Ala) + 24 L-Arginyl-tRNA(Arg) + 34 L-Asparaginyl-tRNA(Asn) + 10 L-Cysteinyl-tRNA(Cys) + 24 L-Glutaminyl-tRNA(Gln) + 37 Glycyl-tRNA(Gly) + 20 L-Histidyl-tRNA(His) + 38 L-Isoleucyl-tRNA(Ile) + 42 L-Leucyl-tRNA(Leu) + 35 L-Lysine-tRNA (Lys) + 15 L-Methionyl-tRNA (Met) + 17 L-Phenylalanyl-tRNA(Phe) + 28 L-Prolyl-tRNA(Pro) + 44 L-Seryl-tRNA(Ser) + 30 L-Threonyl-tRNA(Thr) + 4 L-Tryptophanyl-tRNA(Trp) + 37 L-Valyl-tRNA(Val) + 31 L-Aspartyl-tRNA(Asp) + 23 L-Glutamyl-tRNA(Glu) → 2246 H+ + 2246 Phosphate + 1123 ADP + 1123 GDP + 18 tRNA(Tyr) + 50 tRNA(Ala) + 24 tRNA(Arg) + 34 tRNA(Asn) + 10 tRNA(Cys) + 24 tRNA(Gln) + 37 tRNA(Gly) + 20 tRNA(His) + 38 tRNA(Ile) + 42 tRNA(Leu) + 35 tRNA(Lys) + 15 tRNA(Met) + 17 tRNA(Phe) + 28 tRNA(Pro) + 44 tRNA(Ser) + 30 tRNA(Thr) + 4 tRNA(Trp) + 37 tRNA(Val) + 31 tRNA(Asp) + 23 tRNA (Glu) + PAS_chr2-1_0716_peptide | cytoplasm | - | - | -
r_PAS_chr2-1_0727_peptide_translation | 1874 H2O + 937 ATP + 937 GTP + 19 L-Tyrosyl-tRNA(Tyr) + 26 L-Alanyl-tRNA(Ala) + 11 L-Arginyl-tRNA(Arg) + 17 L-Asparaginyl-tRNA(Asn) + 8 L-Cysteinyl-tRNA(Cys) + 8 L-Glutaminyl-tRNA(Gln) + 30 Glycyl-tRNA(Gly) + 9 L-Histidyl-tRNA(His) + 44 L-Isoleucyl-tRNA(Ile) + 72 L-Leucyl-tRNA(Leu) + 21 L-Lysine-tRNA (Lys) + 14 L-Methionyl-tRNA (Met) + 41 L-Phenylalanyl-tRNA(Phe) + 25 L-Prolyl-tRNA(Pro) + 35 L-Seryl-tRNA(Ser) + 17 L-Threonyl-tRNA(Thr) + 3 L-Tryptophanyl-tRNA(Trp) + 33 L-Valyl-tRNA(Val) + 18 L-Aspartyl-tRNA(Asp) + 17 L-Glutamyl-tRNA(Glu) → 1874 H+ + 1874 Phosphate + 937 ADP + 937 GDP + 19 tRNA(Tyr) + 26 tRNA(Ala) + 11 tRNA(Arg) + 17 tRNA(Asn) + 8 tRNA(Cys) + 8 tRNA(Gln) + 30 tRNA(Gly) + 9 tRNA(His) + 44 tRNA(Ile) + 72 tRNA(Leu) + 21 tRNA(Lys) + 14 tRNA(Met) + 41 tRNA(Phe) + 25 tRNA(Pro) + 35 tRNA(Ser) + 17 tRNA(Thr) + 3 tRNA(Trp) + 33 tRNA(Val) + 18 tRNA(Asp) + 17 tRNA (Glu) + PAS_chr2-1_0727_peptide | cytoplasm | - | - | -
r_PAS_chr2-1_0736_peptide_translation | 1394 H2O + 697 ATP + 697 GTP + 8 L-Tyrosyl-tRNA(Tyr) + 21 L-Alanyl-tRNA(Ala) + 27 L-Arginyl-tRNA(Arg) + 17 L-Asparaginyl-tRNA(Asn) + 6 L-Cysteinyl-tRNA(Cys) + 11 L-Glutaminyl-tRNA(Gln) + 22 Glycyl-tRNA(Gly) + 9 L-Histidyl-tRNA(His) + 30 L-Isoleucyl-tRNA(Ile) + 32 L-Leucyl-tRNA(Leu) + 21 L-Lysine-tRNA (Lys) + 8 L-Methionyl-tRNA (Met) + 8 L-Phenylalanyl-tRNA(Phe) + 18 L-Prolyl-tRNA(Pro) + 21 L-Seryl-tRNA(Ser) + 17 L-Threonyl-tRNA(Thr) + 2 L-Tryptophanyl-tRNA(Trp) + 15 L-Valyl-tRNA(Val) + 25 L-Aspartyl-tRNA(Asp) + 30 L-Glutamyl-tRNA(Glu) → 1394 H+ + 1394 Phosphate + 697 ADP + 697 GDP + 8 tRNA(Tyr) + 21 tRNA(Ala) + 27 tRNA(Arg) + 17 tRNA(Asn) + 6 tRNA(Cys) + 11 tRNA(Gln) + 22 tRNA(Gly) + 9 tRNA(His) + 30 tRNA(Ile) + 32 tRNA(Leu) + 21 tRNA(Lys) + 8 tRNA(Met) + 8 tRNA(Phe) + 18 tRNA(Pro) + 21 tRNA(Ser) + 17 tRNA(Thr) + 2 tRNA(Trp) + 15 tRNA(Val) + 25 tRNA(Asp) + 30 tRNA (Glu) + PAS_chr2-1_0736_peptide | cytoplasm | - | - | -
r_PAS_chr2-1_0739_peptide_translation | 4122 H2O + 2061 ATP + 2061 GTP + 35 L-Tyrosyl-tRNA(Tyr) + 48 L-Alanyl-tRNA(Ala) + 45 L-Arginyl-tRNA(Arg) + 68 L-Asparaginyl-tRNA(Asn) + 13 L-Cysteinyl-tRNA(Cys) + 37 L-Glutaminyl-tRNA(Gln) + 41 Glycyl-tRNA(Gly) + 25 L-Histidyl-tRNA(His) + 68 L-Isoleucyl-tRNA(Ile) + 98 L-Leucyl-tRNA(Leu) + 60 L-Lysine-tRNA (Lys) + 17 L-Methionyl-tRNA (Met) + 50 L-Phenylalanyl-tRNA(Phe) + 42 L-Prolyl-tRNA(Pro) + 119 L-Seryl-tRNA(Ser) + 52 L-Threonyl-tRNA(Thr) + 13 L-Tryptophanyl-tRNA(Trp) + 72 L-Valyl-tRNA(Val) + 62 L-Aspartyl-tRNA(Asp) + 65 L-Glutamyl-tRNA(Glu) → 4122 H+ + 4122 Phosphate + 2061 ADP + 2061 GDP + 35 tRNA(Tyr) + 48 tRNA(Ala) + 45 tRNA(Arg) + 68 tRNA(Asn) + 13 tRNA(Cys) + 37 tRNA(Gln) + 41 tRNA(Gly) + 25 tRNA(His) + 68 tRNA(Ile) + 98 tRNA(Leu) + 60 tRNA(Lys) + 17 tRNA(Met) + 50 tRNA(Phe) + 42 tRNA(Pro) + 119 tRNA(Ser) + 52 tRNA(Thr) + 13 tRNA(Trp) + 72 tRNA(Val) + 62 tRNA(Asp) + 65 tRNA (Glu) + PAS_chr2-1_0739_peptide | cytoplasm | - | - | -
r_PAS_chr2-1_0749_peptide_translation | 1354 H2O + 677 ATP + 677 GTP + 7 L-Tyrosyl-tRNA(Tyr) + 21 L-Alanyl-tRNA(Ala) + 18 L-Arginyl-tRNA(Arg) + 12 L-Asparaginyl-tRNA(Asn) + 2 L-Cysteinyl-tRNA(Cys) + 14 L-Glutaminyl-tRNA(Gln) + 28 Glycyl-tRNA(Gly) + 14 L-Histidyl-tRNA(His) + 23 L-Isoleucyl-tRNA(Ile) + 16 L-Leucyl-tRNA(Leu) + 22 L-Lysine-tRNA (Lys) + 4 L-Methionyl-tRNA (Met) + 18 L-Phenylalanyl-tRNA(Phe) + 13 L-Prolyl-tRNA(Pro) + 16 L-Seryl-tRNA(Ser) + 23 L-Threonyl-tRNA(Thr) + 7 L-Tryptophanyl-tRNA(Trp) + 32 L-Valyl-tRNA(Val) + 28 L-Aspartyl-tRNA(Asp) + 20 L-Glutamyl-tRNA(Glu) → 1354 H+ + 1354 Phosphate + 677 ADP + 677 GDP + 7 tRNA(Tyr) + 21 tRNA(Ala) + 18 tRNA(Arg) + 12 tRNA(Asn) + 2 tRNA(Cys) + 14 tRNA(Gln) + 28 tRNA(Gly) + 14 tRNA(His) + 23 tRNA(Ile) + 16 tRNA(Leu) + 22 tRNA(Lys) + 4 tRNA(Met) + 18 tRNA(Phe) + 13 tRNA(Pro) + 16 tRNA(Ser) + 23 tRNA(Thr) + 7 tRNA(Trp) + 32 tRNA(Val) + 28 tRNA(Asp) + 20 tRNA (Glu) + PAS_chr2-1_0749_peptide | cytoplasm | - | - | -
r_PAS_chr2-1_0751_peptide_translation | 262 H2O + 131 ATP + 131 GTP + 4 L-Tyrosyl-tRNA(Tyr) + 7 L-Alanyl-tRNA(Ala) + 4 L-Arginyl-tRNA(Arg) + 5 L-Asparaginyl-tRNA(Asn) + 4 Glycyl-tRNA(Gly) + L-Histidyl-tRNA(His) + 6 L-Isoleucyl-tRNA(Ile) + 3 L-Leucyl-tRNA(Leu) + 4 L-Lysine-tRNA (Lys) + 3 L-Methionyl-tRNA (Met) + 4 L-Phenylalanyl-tRNA(Phe) + 5 L-Prolyl-tRNA(Pro) + 2 L-Seryl-tRNA(Ser) + 3 L-Threonyl-tRNA(Thr) + L-Tryptophanyl-tRNA(Trp) + 4 L-Valyl-tRNA(Val) + 3 L-Aspartyl-tRNA(Asp) + 2 L-Glutamyl-tRNA(Glu) → 262 H+ + 262 Phosphate + 131 ADP + 131 GDP + 4 tRNA(Tyr) + 7 tRNA(Ala) + 4 tRNA(Arg) + 5 tRNA(Asn) + 4 tRNA(Gly) + tRNA(His) + 6 tRNA(Ile) + 3 tRNA(Leu) + 4 tRNA(Lys) + 3 tRNA(Met) + 4 tRNA(Phe) + 5 tRNA(Pro) + 2 tRNA(Ser) + 3 tRNA(Thr) + tRNA(Trp) + 4 tRNA(Val) + 3 tRNA(Asp) + 2 tRNA (Glu) + PAS_chr2-1_0751_peptide | cytoplasm | - | - | -
r_PAS_chr2-1_0752_peptide_translation | 2362 H2O + 1181 ATP + 1181 GTP + 27 L-Tyrosyl-tRNA(Tyr) + 33 L-Alanyl-tRNA(Ala) + 32 L-Arginyl-tRNA(Arg) + 30 L-Asparaginyl-tRNA(Asn) + 10 L-Cysteinyl-tRNA(Cys) + 17 L-Glutaminyl-tRNA(Gln) + 36 Glycyl-tRNA(Gly) + 13 L-Histidyl-tRNA(His) + 38 L-Isoleucyl-tRNA(Ile) + 62 L-Leucyl-tRNA(Leu) + 35 L-Lysine-tRNA (Lys) + 9 L-Methionyl-tRNA (Met) + 27 L-Phenylalanyl-tRNA(Phe) + 22 L-Prolyl-tRNA(Pro) + 63 L-Seryl-tRNA(Ser) + 22 L-Threonyl-tRNA(Thr) + 5 L-Tryptophanyl-tRNA(Trp) + 32 L-Valyl-tRNA(Val) + 29 L-Aspartyl-tRNA(Asp) + 48 L-Glutamyl-tRNA(Glu) → 2362 H+ + 2362 Phosphate + 1181 ADP + 1181 GDP + 27 tRNA(Tyr) + 33 tRNA(Ala) + 32 tRNA(Arg) + 30 tRNA(Asn) + 10 tRNA(Cys) + 17 tRNA(Gln) + 36 tRNA(Gly) + 13 tRNA(His) + 38 tRNA(Ile) + 62 tRNA(Leu) + 35 tRNA(Lys) + 9 tRNA(Met) + 27 tRNA(Phe) + 22 tRNA(Pro) + 63 tRNA(Ser) + 22 tRNA(Thr) + 5 tRNA(Trp) + 32 tRNA(Val) + 29 tRNA(Asp) + 48 tRNA (Glu) + PAS_chr2-1_0752_peptide | cytoplasm | - | - | -
r_PAS_chr2-1_0753_peptide_translation | 2142 H2O + 1071 ATP + 1071 GTP + 30 L-Tyrosyl-tRNA(Tyr) + 24 L-Alanyl-tRNA(Ala) + 23 L-Arginyl-tRNA(Arg) + 29 L-Asparaginyl-tRNA(Asn) + 3 L-Cysteinyl-tRNA(Cys) + 16 L-Glutaminyl-tRNA(Gln) + 32 Glycyl-tRNA(Gly) + 19 L-Histidyl-tRNA(His) + 26 L-Isoleucyl-tRNA(Ile) + 50 L-Leucyl-tRNA(Leu) + 36 L-Lysine-tRNA (Lys) + 12 L-Methionyl-tRNA (Met) + 30 L-Phenylalanyl-tRNA(Phe) + 20 L-Prolyl-tRNA(Pro) + 34 L-Seryl-tRNA(Ser) + 35 L-Threonyl-tRNA(Thr) + 13 L-Tryptophanyl-tRNA(Trp) + 39 L-Valyl-tRNA(Val) + 33 L-Aspartyl-tRNA(Asp) + 31 L-Glutamyl-tRNA(Glu) → 2142 H+ + 2142 Phosphate + 1071 ADP + 1071 GDP + 30 tRNA(Tyr) + 24 tRNA(Ala) + 23 tRNA(Arg) + 29 tRNA(Asn) + 3 tRNA(Cys) + 16 tRNA(Gln) + 32 tRNA(Gly) + 19 tRNA(His) + 26 tRNA(Ile) + 50 tRNA(Leu) + 36 tRNA(Lys) + 12 tRNA(Met) + 30 tRNA(Phe) + 20 tRNA(Pro) + 34 tRNA(Ser) + 35 tRNA(Thr) + 13 tRNA(Trp) + 39 tRNA(Val) + 33 tRNA(Asp) + 31 tRNA (Glu) + PAS_chr2-1_0753_peptide | cytoplasm | - | - | -
r_PAS_chr2-1_0756_peptide_translation | 5778 H2O + 2889 ATP + 2889 GTP + 59 L-Tyrosyl-tRNA(Tyr) + 87 L-Alanyl-tRNA(Ala) + 84 L-Arginyl-tRNA(Arg) + 75 L-Asparaginyl-tRNA(Asn) + 24 L-Cysteinyl-tRNA(Cys) + 44 L-Glutaminyl-tRNA(Gln) + 73 Glycyl-tRNA(Gly) + 21 L-Histidyl-tRNA(His) + 97 L-Isoleucyl-tRNA(Ile) + 137 L-Leucyl-tRNA(Leu) + 87 L-Lysine-tRNA (Lys) + 29 L-Methionyl-tRNA (Met) + 77 L-Phenylalanyl-tRNA(Phe) + 55 L-Prolyl-tRNA(Pro) + 111 L-Seryl-tRNA(Ser) + 92 L-Threonyl-tRNA(Thr) + 16 L-Tryptophanyl-tRNA(Trp) + 107 L-Valyl-tRNA(Val) + 79 L-Aspartyl-tRNA(Asp) + 90 L-Glutamyl-tRNA(Glu) → 5778 H+ + 5778 Phosphate + 2889 ADP + 2889 GDP + 59 tRNA(Tyr) + 87 tRNA(Ala) + 84 tRNA(Arg) + 75 tRNA(Asn) + 24 tRNA(Cys) + 44 tRNA(Gln) + 73 tRNA(Gly) + 21 tRNA(His) + 97 tRNA(Ile) + 137 tRNA(Leu) + 87 tRNA(Lys) + 29 tRNA(Met) + 77 tRNA(Phe) + 55 tRNA(Pro) + 111 tRNA(Ser) + 92 tRNA(Thr) + 16 tRNA(Trp) + 107 tRNA(Val) + 79 tRNA(Asp) + 90 tRNA (Glu) + PAS_chr2-1_0756_peptide | cytoplasm | - | - | -
r_PAS_chr2-1_0759_peptide_translation | 1806 H2O + 903 ATP + 903 GTP + 14 L-Tyrosyl-tRNA(Tyr) + 20 L-Alanyl-tRNA(Ala) + 12 L-Arginyl-tRNA(Arg) + 20 L-Asparaginyl-tRNA(Asn) + 11 L-Cysteinyl-tRNA(Cys) + 19 L-Glutaminyl-tRNA(Gln) + 18 Glycyl-tRNA(Gly) + 10 L-Histidyl-tRNA(His) + 32 L-Isoleucyl-tRNA(Ile) + 68 L-Leucyl-tRNA(Leu) + 33 L-Lysine-tRNA (Lys) + 13 L-Methionyl-tRNA (Met) + 30 L-Phenylalanyl-tRNA(Phe) + 20 L-Prolyl-tRNA(Pro) + 35 L-Seryl-tRNA(Ser) + 19 L-Threonyl-tRNA(Thr) + 7 L-Tryptophanyl-tRNA(Trp) + 29 L-Valyl-tRNA(Val) + 23 L-Aspartyl-tRNA(Asp) + 18 L-Glutamyl-tRNA(Glu) → 1806 H+ + 1806 Phosphate + 903 ADP + 903 GDP + 14 tRNA(Tyr) + 20 tRNA(Ala) + 12 tRNA(Arg) + 20 tRNA(Asn) + 11 tRNA(Cys) + 19 tRNA(Gln) + 18 tRNA(Gly) + 10 tRNA(His) + 32 tRNA(Ile) + 68 tRNA(Leu) + 33 tRNA(Lys) + 13 tRNA(Met) + 30 tRNA(Phe) + 20 tRNA(Pro) + 35 tRNA(Ser) + 19 tRNA(Thr) + 7 tRNA(Trp) + 29 tRNA(Val) + 23 tRNA(Asp) + 18 tRNA (Glu) + PAS_chr2-1_0759_peptide | cytoplasm | - | - | -
r_PAS_chr2-1_0760_peptide_translation | 946 H2O + 473 ATP + 473 GTP + 7 L-Tyrosyl-tRNA(Tyr) + 15 L-Alanyl-tRNA(Ala) + 16 L-Arginyl-tRNA(Arg) + 9 L-Asparaginyl-tRNA(Asn) + 3 L-Cysteinyl-tRNA(Cys) + 11 L-Glutaminyl-tRNA(Gln) + 11 Glycyl-tRNA(Gly) + L-Histidyl-tRNA(His) + 15 L-Isoleucyl-tRNA(Ile) + 23 L-Leucyl-tRNA(Leu) + 13 L-Lysine-tRNA (Lys) + 8 L-Methionyl-tRNA (Met) + 11 L-Phenylalanyl-tRNA(Phe) + 14 L-Prolyl-tRNA(Pro) + 16 L-Seryl-tRNA(Ser) + 13 L-Threonyl-tRNA(Thr) + 2 L-Tryptophanyl-tRNA(Trp) + 15 L-Valyl-tRNA(Val) + 11 L-Aspartyl-tRNA(Asp) + 22 L-Glutamyl-tRNA(Glu) → 946 H+ + 946 Phosphate + 473 ADP + 473 GDP + 7 tRNA(Tyr) + 15 tRNA(Ala) + 16 tRNA(Arg) + 9 tRNA(Asn) + 3 tRNA(Cys) + 11 tRNA(Gln) + 11 tRNA(Gly) + tRNA(His) + 15 tRNA(Ile) + 23 tRNA(Leu) + 13 tRNA(Lys) + 8 tRNA(Met) + 11 tRNA(Phe) + 14 tRNA(Pro) + 16 tRNA(Ser) + 13 tRNA(Thr) + 2 tRNA(Trp) + 15 tRNA(Val) + 11 tRNA(Asp) + 22 tRNA (Glu) + PAS_chr2-1_0760_peptide | cytoplasm | - | - | -
r_PAS_chr2-1_0763_peptide_translation | 1182 H2O + 591 ATP + 591 GTP + 12 L-Tyrosyl-tRNA(Tyr) + 16 L-Alanyl-tRNA(Ala) + 16 L-Arginyl-tRNA(Arg) + 13 L-Asparaginyl-tRNA(Asn) + 2 L-Cysteinyl-tRNA(Cys) + 11 L-Glutaminyl-tRNA(Gln) + 27 Glycyl-tRNA(Gly) + 7 L-Histidyl-tRNA(His) + 15 L-Isoleucyl-tRNA(Ile) + 29 L-Leucyl-tRNA(Leu) + 16 L-Lysine-tRNA (Lys) + 12 L-Methionyl-tRNA (Met) + 16 L-Phenylalanyl-tRNA(Phe) + 8 L-Prolyl-tRNA(Pro) + 19 L-Seryl-tRNA(Ser) + 20 L-Threonyl-tRNA(Thr) + L-Tryptophanyl-tRNA(Trp) + 22 L-Valyl-tRNA(Val) + 20 L-Aspartyl-tRNA(Asp) + 13 L-Glutamyl-tRNA(Glu) → 1182 H+ + 1182 Phosphate + 591 ADP + 591 GDP + 12 tRNA(Tyr) + 16 tRNA(Ala) + 16 tRNA(Arg) + 13 tRNA(Asn) + 2 tRNA(Cys) + 11 tRNA(Gln) + 27 tRNA(Gly) + 7 tRNA(His) + 15 tRNA(Ile) + 29 tRNA(Leu) + 16 tRNA(Lys) + 12 tRNA(Met) + 16 tRNA(Phe) + 8 tRNA(Pro) + 19 tRNA(Ser) + 20 tRNA(Thr) + tRNA(Trp) + 22 tRNA(Val) + 20 tRNA(Asp) + 13 tRNA (Glu) + PAS_chr2-1_0763_peptide | cytoplasm | - | - | -
r_PAS_chr2-1_0767_peptide_translation | 2678 H2O + 1339 ATP + 1339 GTP + 27 L-Tyrosyl-tRNA(Tyr) + 48 L-Alanyl-tRNA(Ala) + 33 L-Arginyl-tRNA(Arg) + 25 L-Asparaginyl-tRNA(Asn) + 4 L-Cysteinyl-tRNA(Cys) + 10 L-Glutaminyl-tRNA(Gln) + 57 Glycyl-tRNA(Gly) + 16 L-Histidyl-tRNA(His) + 43 L-Isoleucyl-tRNA(Ile) + 57 L-Leucyl-tRNA(Leu) + 39 L-Lysine-tRNA (Lys) + 5 L-Methionyl-tRNA (Met) + 25 L-Phenylalanyl-tRNA(Phe) + 40 L-Prolyl-tRNA(Pro) + 43 L-Seryl-tRNA(Ser) + 41 L-Threonyl-tRNA(Thr) + 14 L-Tryptophanyl-tRNA(Trp) + 57 L-Valyl-tRNA(Val) + 42 L-Aspartyl-tRNA(Asp) + 43 L-Glutamyl-tRNA(Glu) → 2678 H+ + 2678 Phosphate + 1339 ADP + 1339 GDP + 27 tRNA(Tyr) + 48 tRNA(Ala) + 33 tRNA(Arg) + 25 tRNA(Asn) + 4 tRNA(Cys) + 10 tRNA(Gln) + 57 tRNA(Gly) + 16 tRNA(His) + 43 tRNA(Ile) + 57 tRNA(Leu) + 39 tRNA(Lys) + 5 tRNA(Met) + 25 tRNA(Phe) + 40 tRNA(Pro) + 43 tRNA(Ser) + 41 tRNA(Thr) + 14 tRNA(Trp) + 57 tRNA(Val) + 42 tRNA(Asp) + 43 tRNA (Glu) + PAS_chr2-1_0767_peptide | cytoplasm | - | - | -
r_PAS_chr2-1_0769_peptide_translation | 2026 H2O + 1013 ATP + 1013 GTP + 16 L-Tyrosyl-tRNA(Tyr) + 42 L-Alanyl-tRNA(Ala) + 23 L-Arginyl-tRNA(Arg) + 28 L-Asparaginyl-tRNA(Asn) + 5 L-Cysteinyl-tRNA(Cys) + 17 L-Glutaminyl-tRNA(Gln) + 35 Glycyl-tRNA(Gly) + 12 L-Histidyl-tRNA(His) + 43 L-Isoleucyl-tRNA(Ile) + 35 L-Leucyl-tRNA(Leu) + 31 L-Lysine-tRNA (Lys) + 17 L-Methionyl-tRNA (Met) + 13 L-Phenylalanyl-tRNA(Phe) + 20 L-Prolyl-tRNA(Pro) + 33 L-Seryl-tRNA(Ser) + 29 L-Threonyl-tRNA(Thr) + 3 L-Tryptophanyl-tRNA(Trp) + 44 L-Valyl-tRNA(Val) + 28 L-Aspartyl-tRNA(Asp) + 32 L-Glutamyl-tRNA(Glu) → 2026 H+ + 2026 Phosphate + 1013 ADP + 1013 GDP + 16 tRNA(Tyr) + 42 tRNA(Ala) + 23 tRNA(Arg) + 28 tRNA(Asn) + 5 tRNA(Cys) + 17 tRNA(Gln) + 35 tRNA(Gly) + 12 tRNA(His) + 43 tRNA(Ile) + 35 tRNA(Leu) + 31 tRNA(Lys) + 17 tRNA(Met) + 13 tRNA(Phe) + 20 tRNA(Pro) + 33 tRNA(Ser) + 29 tRNA(Thr) + 3 tRNA(Trp) + 44 tRNA(Val) + 28 tRNA(Asp) + 32 tRNA (Glu) + PAS_chr2-1_0769_peptide | cytoplasm | - | - | -
r_PAS_chr2-1_0770_peptide_translation | 1942 H2O + 971 ATP + 971 GTP + 12 L-Tyrosyl-tRNA(Tyr) + 23 L-Alanyl-tRNA(Ala) + 28 L-Arginyl-tRNA(Arg) + 18 L-Asparaginyl-tRNA(Asn) + 7 L-Cysteinyl-tRNA(Cys) + 22 L-Glutaminyl-tRNA(Gln) + 25 Glycyl-tRNA(Gly) + 16 L-Histidyl-tRNA(His) + 42 L-Isoleucyl-tRNA(Ile) + 58 L-Leucyl-tRNA(Leu) + 22 L-Lysine-tRNA (Lys) + 13 L-Methionyl-tRNA (Met) + 17 L-Phenylalanyl-tRNA(Phe) + 22 L-Prolyl-tRNA(Pro) + 30 L-Seryl-tRNA(Ser) + 39 L-Threonyl-tRNA(Thr) + 3 L-Tryptophanyl-tRNA(Trp) + 32 L-Valyl-tRNA(Val) + 33 L-Aspartyl-tRNA(Asp) + 23 L-Glutamyl-tRNA(Glu) → 1942 H+ + 1942 Phosphate + 971 ADP + 971 GDP + 12 tRNA(Tyr) + 23 tRNA(Ala) + 28 tRNA(Arg) + 18 tRNA(Asn) + 7 tRNA(Cys) + 22 tRNA(Gln) + 25 tRNA(Gly) + 16 tRNA(His) + 42 tRNA(Ile) + 58 tRNA(Leu) + 22 tRNA(Lys) + 13 tRNA(Met) + 17 tRNA(Phe) + 22 tRNA(Pro) + 30 tRNA(Ser) + 39 tRNA(Thr) + 3 tRNA(Trp) + 32 tRNA(Val) + 33 tRNA(Asp) + 23 tRNA (Glu) + PAS_chr2-1_0770_peptide | cytoplasm | - | - | -
r_PAS_chr2-1_0771_peptide_translation | 2394 H2O + 1197 ATP + 1197 GTP + 25 L-Tyrosyl-tRNA(Tyr) + 42 L-Alanyl-tRNA(Ala) + 29 L-Arginyl-tRNA(Arg) + 25 L-Asparaginyl-tRNA(Asn) + 6 L-Cysteinyl-tRNA(Cys) + 18 L-Glutaminyl-tRNA(Gln) + 39 Glycyl-tRNA(Gly) + 14 L-Histidyl-tRNA(His) + 43 L-Isoleucyl-tRNA(Ile) + 49 L-Leucyl-tRNA(Leu) + 36 L-Lysine-tRNA (Lys) + 15 L-Methionyl-tRNA (Met) + 29 L-Phenylalanyl-tRNA(Phe) + 26 L-Prolyl-tRNA(Pro) + 51 L-Seryl-tRNA(Ser) + 40 L-Threonyl-tRNA(Thr) + 9 L-Tryptophanyl-tRNA(Trp) + 30 L-Valyl-tRNA(Val) + 35 L-Aspartyl-tRNA(Asp) + 37 L-Glutamyl-tRNA(Glu) → 2394 H+ + 2394 Phosphate + 1197 ADP + 1197 GDP + 25 tRNA(Tyr) + 42 tRNA(Ala) + 29 tRNA(Arg) + 25 tRNA(Asn) + 6 tRNA(Cys) + 18 tRNA(Gln) + 39 tRNA(Gly) + 14 tRNA(His) + 43 tRNA(Ile) + 49 tRNA(Leu) + 36 tRNA(Lys) + 15 tRNA(Met) + 29 tRNA(Phe) + 26 tRNA(Pro) + 51 tRNA(Ser) + 40 tRNA(Thr) + 9 tRNA(Trp) + 30 tRNA(Val) + 35 tRNA(Asp) + 37 tRNA (Glu) + PAS_chr2-1_0771_peptide | cytoplasm | - | - | -
r_PAS_chr2-1_0775_peptide_translation | 1438 H2O + 719 ATP + 719 GTP + 19 L-Tyrosyl-tRNA(Tyr) + 18 L-Alanyl-tRNA(Ala) + 17 L-Arginyl-tRNA(Arg) + 23 L-Asparaginyl-tRNA(Asn) + 5 L-Cysteinyl-tRNA(Cys) + 12 L-Glutaminyl-tRNA(Gln) + 19 Glycyl-tRNA(Gly) + 10 L-Histidyl-tRNA(His) + 25 L-Isoleucyl-tRNA(Ile) + 45 L-Leucyl-tRNA(Leu) + 23 L-Lysine-tRNA (Lys) + 7 L-Methionyl-tRNA (Met) + 16 L-Phenylalanyl-tRNA(Phe) + 13 L-Prolyl-tRNA(Pro) + 29 L-Seryl-tRNA(Ser) + 13 L-Threonyl-tRNA(Thr) + 3 L-Tryptophanyl-tRNA(Trp) + 21 L-Valyl-tRNA(Val) + 24 L-Aspartyl-tRNA(Asp) + 17 L-Glutamyl-tRNA(Glu) → 1438 H+ + 1438 Phosphate + 719 ADP + 719 GDP + 19 tRNA(Tyr) + 18 tRNA(Ala) + 17 tRNA(Arg) + 23 tRNA(Asn) + 5 tRNA(Cys) + 12 tRNA(Gln) + 19 tRNA(Gly) + 10 tRNA(His) + 25 tRNA(Ile) + 45 tRNA(Leu) + 23 tRNA(Lys) + 7 tRNA(Met) + 16 tRNA(Phe) + 13 tRNA(Pro) + 29 tRNA(Ser) + 13 tRNA(Thr) + 3 tRNA(Trp) + 21 tRNA(Val) + 24 tRNA(Asp) + 17 tRNA (Glu) + PAS_chr2-1_0775_peptide | cytoplasm | - | - | -
r_PAS_chr2-1_0776_peptide_translation | 3614 H2O + 1807 ATP + 1807 GTP + 27 L-Tyrosyl-tRNA(Tyr) + 71 L-Alanyl-tRNA(Ala) + 29 L-Arginyl-tRNA(Arg) + 54 L-Asparaginyl-tRNA(Asn) + 5 L-Cysteinyl-tRNA(Cys) + 30 L-Glutaminyl-tRNA(Gln) + 77 Glycyl-tRNA(Gly) + 16 L-Histidyl-tRNA(His) + 55 L-Isoleucyl-tRNA(Ile) + 76 L-Leucyl-tRNA(Leu) + 70 L-Lysine-tRNA (Lys) + 15 L-Methionyl-tRNA (Met) + 48 L-Phenylalanyl-tRNA(Phe) + 36 L-Prolyl-tRNA(Pro) + 70 L-Seryl-tRNA(Ser) + 40 L-Threonyl-tRNA(Thr) + 10 L-Tryptophanyl-tRNA(Trp) + 73 L-Valyl-tRNA(Val) + 45 L-Aspartyl-tRNA(Asp) + 56 L-Glutamyl-tRNA(Glu) → 3614 H+ + 3614 Phosphate + 1807 ADP + 1807 GDP + 27 tRNA(Tyr) + 71 tRNA(Ala) + 29 tRNA(Arg) + 54 tRNA(Asn) + 5 tRNA(Cys) + 30 tRNA(Gln) + 77 tRNA(Gly) + 16 tRNA(His) + 55 tRNA(Ile) + 76 tRNA(Leu) + 70 tRNA(Lys) + 15 tRNA(Met) + 48 tRNA(Phe) + 36 tRNA(Pro) + 70 tRNA(Ser) + 40 tRNA(Thr) + 10 tRNA(Trp) + 73 tRNA(Val) + 45 tRNA(Asp) + 56 tRNA (Glu) + PAS_chr2-1_0776_peptide | cytoplasm | - | - | -
r_PAS_chr2-1_0777_peptide_translation | 1438 H2O + 719 ATP + 719 GTP + 18 L-Tyrosyl-tRNA(Tyr) + 13 L-Alanyl-tRNA(Ala) + 24 L-Arginyl-tRNA(Arg) + 24 L-Asparaginyl-tRNA(Asn) + 11 L-Cysteinyl-tRNA(Cys) + 13 L-Glutaminyl-tRNA(Gln) + 23 Glycyl-tRNA(Gly) + 11 L-Histidyl-tRNA(His) + 28 L-Isoleucyl-tRNA(Ile) + 30 L-Leucyl-tRNA(Leu) + 26 L-Lysine-tRNA (Lys) + 7 L-Methionyl-tRNA (Met) + 9 L-Phenylalanyl-tRNA(Phe) + 17 L-Prolyl-tRNA(Pro) + 21 L-Seryl-tRNA(Ser) + 24 L-Threonyl-tRNA(Thr) + 4 L-Tryptophanyl-tRNA(Trp) + 20 L-Valyl-tRNA(Val) + 13 L-Aspartyl-tRNA(Asp) + 23 L-Glutamyl-tRNA(Glu) → 1438 H+ + 1438 Phosphate + 719 ADP + 719 GDP + 18 tRNA(Tyr) + 13 tRNA(Ala) + 24 tRNA(Arg) + 24 tRNA(Asn) + 11 tRNA(Cys) + 13 tRNA(Gln) + 23 tRNA(Gly) + 11 tRNA(His) + 28 tRNA(Ile) + 30 tRNA(Leu) + 26 tRNA(Lys) + 7 tRNA(Met) + 9 tRNA(Phe) + 17 tRNA(Pro) + 21 tRNA(Ser) + 24 tRNA(Thr) + 4 tRNA(Trp) + 20 tRNA(Val) + 13 tRNA(Asp) + 23 tRNA (Glu) + PAS_chr2-1_0777_peptide | cytoplasm | - | - | -
r_PAS_chr2-1_0778_peptide_translation | 3610 H2O + 1805 ATP + 1805 GTP + 46 L-Tyrosyl-tRNA(Tyr) + 35 L-Alanyl-tRNA(Ala) + 39 L-Arginyl-tRNA(Arg) + 45 L-Asparaginyl-tRNA(Asn) + 8 L-Cysteinyl-tRNA(Cys) + 26 L-Glutaminyl-tRNA(Gln) + 51 Glycyl-tRNA(Gly) + 28 L-Histidyl-tRNA(His) + 60 L-Isoleucyl-tRNA(Ile) + 81 L-Leucyl-tRNA(Leu) + 49 L-Lysine-tRNA (Lys) + 17 L-Methionyl-tRNA (Met) + 51 L-Phenylalanyl-tRNA(Phe) + 44 L-Prolyl-tRNA(Pro) + 83 L-Seryl-tRNA(Ser) + 53 L-Threonyl-tRNA(Thr) + 21 L-Tryptophanyl-tRNA(Trp) + 49 L-Valyl-tRNA(Val) + 60 L-Aspartyl-tRNA(Asp) + 56 L-Glutamyl-tRNA(Glu) → 3610 H+ + 3610 Phosphate + 1805 ADP + 1805 GDP + 46 tRNA(Tyr) + 35 tRNA(Ala) + 39 tRNA(Arg) + 45 tRNA(Asn) + 8 tRNA(Cys) + 26 tRNA(Gln) + 51 tRNA(Gly) + 28 tRNA(His) + 60 tRNA(Ile) + 81 tRNA(Leu) + 49 tRNA(Lys) + 17 tRNA(Met) + 51 tRNA(Phe) + 44 tRNA(Pro) + 83 tRNA(Ser) + 53 tRNA(Thr) + 21 tRNA(Trp) + 49 tRNA(Val) + 60 tRNA(Asp) + 56 tRNA (Glu) + PAS_chr2-1_0778_peptide | cytoplasm | - | - | -
r_PAS_chr2-1_0785_peptide_translation | 2810 H2O + 1405 ATP + 1405 GTP + 29 L-Tyrosyl-tRNA(Tyr) + 50 L-Alanyl-tRNA(Ala) + 25 L-Arginyl-tRNA(Arg) + 31 L-Asparaginyl-tRNA(Asn) + 9 L-Cysteinyl-tRNA(Cys) + 28 L-Glutaminyl-tRNA(Gln) + 47 Glycyl-tRNA(Gly) + 14 L-Histidyl-tRNA(His) + 53 L-Isoleucyl-tRNA(Ile) + 66 L-Leucyl-tRNA(Leu) + 61 L-Lysine-tRNA (Lys) + 9 L-Methionyl-tRNA (Met) + 22 L-Phenylalanyl-tRNA(Phe) + 22 L-Prolyl-tRNA(Pro) + 43 L-Seryl-tRNA(Ser) + 45 L-Threonyl-tRNA(Thr) + 10 L-Tryptophanyl-tRNA(Trp) + 56 L-Valyl-tRNA(Val) + 38 L-Aspartyl-tRNA(Asp) + 44 L-Glutamyl-tRNA(Glu) → 2810 H+ + 2810 Phosphate + 1405 ADP + 1405 GDP + 29 tRNA(Tyr) + 50 tRNA(Ala) + 25 tRNA(Arg) + 31 tRNA(Asn) + 9 tRNA(Cys) + 28 tRNA(Gln) + 47 tRNA(Gly) + 14 tRNA(His) + 53 tRNA(Ile) + 66 tRNA(Leu) + 61 tRNA(Lys) + 9 tRNA(Met) + 22 tRNA(Phe) + 22 tRNA(Pro) + 43 tRNA(Ser) + 45 tRNA(Thr) + 10 tRNA(Trp) + 56 tRNA(Val) + 38 tRNA(Asp) + 44 tRNA (Glu) + PAS_chr2-1_0785_peptide | cytoplasm | - | - | -
r_PAS_chr2-1_0786_peptide_translation | 1554 H2O + 777 ATP + 777 GTP + 21 L-Tyrosyl-tRNA(Tyr) + 17 L-Alanyl-tRNA(Ala) + 24 L-Arginyl-tRNA(Arg) + 17 L-Asparaginyl-tRNA(Asn) + 10 L-Cysteinyl-tRNA(Cys) + 8 L-Glutaminyl-tRNA(Gln) + 27 Glycyl-tRNA(Gly) + 15 L-Histidyl-tRNA(His) + 18 L-Isoleucyl-tRNA(Ile) + 40 L-Leucyl-tRNA(Leu) + 16 L-Lysine-tRNA (Lys) + 10 L-Methionyl-tRNA (Met) + 21 L-Phenylalanyl-tRNA(Phe) + 23 L-Prolyl-tRNA(Pro) + 38 L-Seryl-tRNA(Ser) + 13 L-Threonyl-tRNA(Thr) + 8 L-Tryptophanyl-tRNA(Trp) + 24 L-Valyl-tRNA(Val) + 22 L-Aspartyl-tRNA(Asp) + 16 L-Glutamyl-tRNA(Glu) → 1554 H+ + 1554 Phosphate + 777 ADP + 777 GDP + 21 tRNA(Tyr) + 17 tRNA(Ala) + 24 tRNA(Arg) + 17 tRNA(Asn) + 10 tRNA(Cys) + 8 tRNA(Gln) + 27 tRNA(Gly) + 15 tRNA(His) + 18 tRNA(Ile) + 40 tRNA(Leu) + 16 tRNA(Lys) + 10 tRNA(Met) + 21 tRNA(Phe) + 23 tRNA(Pro) + 38 tRNA(Ser) + 13 tRNA(Thr) + 8 tRNA(Trp) + 24 tRNA(Val) + 22 tRNA(Asp) + 16 tRNA (Glu) + PAS_chr2-1_0786_peptide | cytoplasm | - | - | -
r_PAS_chr2-1_0787_peptide_translation | 2522 H2O + 1261 ATP + 1261 GTP + 30 L-Tyrosyl-tRNA(Tyr) + 35 L-Alanyl-tRNA(Ala) + 14 L-Arginyl-tRNA(Arg) + 47 L-Asparaginyl-tRNA(Asn) + 6 L-Cysteinyl-tRNA(Cys) + 23 L-Glutaminyl-tRNA(Gln) + 40 Glycyl-tRNA(Gly) + 17 L-Histidyl-tRNA(His) + 30 L-Isoleucyl-tRNA(Ile) + 52 L-Leucyl-tRNA(Leu) + 17 L-Lysine-tRNA (Lys) + 14 L-Methionyl-tRNA (Met) + 35 L-Phenylalanyl-tRNA(Phe) + 35 L-Prolyl-tRNA(Pro) + 28 L-Seryl-tRNA(Ser) + 44 L-Threonyl-tRNA(Thr) + 10 L-Tryptophanyl-tRNA(Trp) + 56 L-Valyl-tRNA(Val) + 54 L-Aspartyl-tRNA(Asp) + 43 L-Glutamyl-tRNA(Glu) → 2522 H+ + 2522 Phosphate + 1261 ADP + 1261 GDP + 30 tRNA(Tyr) + 35 tRNA(Ala) + 14 tRNA(Arg) + 47 tRNA(Asn) + 6 tRNA(Cys) + 23 tRNA(Gln) + 40 tRNA(Gly) + 17 tRNA(His) + 30 tRNA(Ile) + 52 tRNA(Leu) + 17 tRNA(Lys) + 14 tRNA(Met) + 35 tRNA(Phe) + 35 tRNA(Pro) + 28 tRNA(Ser) + 44 tRNA(Thr) + 10 tRNA(Trp) + 56 tRNA(Val) + 54 tRNA(Asp) + 43 tRNA (Glu) + PAS_chr2-1_0787_peptide | cytoplasm | - | - | -